AGORA2 Escherichia coli PA11: Transport, periplasmatic (part 5 of 6)
Organism: Escherichia coli PA11
1128 reactions.

- D-Mannitol [periplasm] + Phosphoenolpyruvate [cytosol] => D-Mannitol 1-phosphate [cytosol] + Pyruvate [cytosol]. mannitol transport via PEP:Pyr PTS, periplasmatic, no gene assigned.
- 3-(n-Morpholino)Propanesulfonic Acid [extracellular space] <=> 3-(n-Morpholino)Propanesulfonic Acid [periplasm]. 3-(n-Morpholino)Propanesulfonic Acid diffusion extracellular to periplasm, no gene assigned.
- ATP [cytosol] + Water [cytosol] + 3-(n-Morpholino)Propanesulfonic Acid [periplasm] => ADP [cytosol] + proton [cytosol] + 3-(n-Morpholino)Propanesulfonic Acid [cytosol] + hydrogenphosphate [cytosol]. MOPS transport via ABC system, periplasmatic, no gene assigned.
- Menaquinone 7 [cytosol] => Menaquinone 7 [periplasm]. Menaquinone 7 secretion, periplasmatic, no gene assigned.
- Menaquinone 7 [extracellular space] <=> Menaquinone 7 [periplasm]. Menaquinone 7 diffusion extracellular to periplasm, no gene assigned.
- Morphine 3-Glucuronide [extracellular space] <=> Morphine 3-Glucuronide [periplasm]. Morphine 3-Glucuronide diffusion extracellular to periplasm, no gene assigned.
- proton [periplasm] + Morphine 3-Glucuronide [periplasm] => proton [cytosol] + Morphine 3-Glucuronide [cytosol]. Glucuronate transport in via proton symport Morphine 3-Glucuronide, periplasmatic, no gene assigned.
- Morphine 6-Glucuronide [extracellular space] <=> Morphine 6-Glucuronide [periplasm]. Morphine 6-Glucuronide diffusion extracellular to periplasm, no gene assigned.
- proton [periplasm] + Morphine 6-Glucuronide [periplasm] => proton [cytosol] + Morphine 6-Glucuronide [cytosol]. Glucuronate transport in via proton symport Morphine 6-Glucuronide, periplasmatic, no gene assigned.
- Morphine [cytosol] => Morphine [periplasm]. beta-glucuronidase reaction product export Morphine, periplasmatic, no gene assigned.
- Morphine [extracellular space] <=> Morphine [periplasm]. Morphine diffusion extracellular to periplasm, no gene assigned.
- methanesulfonate [extracellular space] <=> methanesulfonate [periplasm]. methanesulfonate diffusion extracellular to periplasm, no gene assigned.
- ATP [cytosol] + Water [cytosol] + methanesulfonate [periplasm] => ADP [cytosol] + proton [cytosol] + methanesulfonate [cytosol] + hydrogenphosphate [cytosol]. methanesulfonate transport via ABC system (periplasm), periplasmatic, no gene assigned.
- 5-Methyltetrahydrofolate [cytosol] => 5-Methyltetrahydrofolate [periplasm]. Transport of Thf, Extracellular , periplasmatic, no gene assigned.
- Metronidazole Beta-D-Glucuronide [extracellular space] <=> Metronidazole Beta-D-Glucuronide [periplasm]. Metronidazole Beta-D-Glucuronide diffusion extracellular to periplasm, no gene assigned.
- proton [periplasm] + Metronidazole Beta-D-Glucuronide [periplasm] => proton [cytosol] + Metronidazole Beta-D-Glucuronide [cytosol]. Glucuronate transport in via proton symport Metronidazole Beta-D-Glucuronide, periplasmatic, no gene assigned.
- Metronidazole [cytosol] => Metronidazole [periplasm]. beta-glucuronidase reaction product export Metronidazole, periplasmatic, no gene assigned.
- Metronidazole [extracellular space] <=> Metronidazole [periplasm]. Metronidazole diffusion extracellular to periplasm, no gene assigned.
- Sodium [extracellular space] <=> Sodium [periplasm]. Sodium diffusion extracellular to periplasm, no gene assigned.
- proton [cytosol] + Nicotinate [cytosol] <=> proton [periplasm] + Nicotinate [periplasm]. Nicotinic acid transport by proton symport reversible, periplasmatic, no gene assigned.
- Nicotinate [extracellular space] <=> Nicotinate [periplasm]. Nicotinate diffusion extracellular to periplasm, no gene assigned.
- proton [periplasm] + Sodium [cytosol] <=> proton [cytosol] + Sodium [periplasm]. Sodium Proton Antiporter (H:Na Is 1:1), periplasmatic, no gene assigned.
- proton [cytosol] + Nicotinamide [cytosol] <=> proton [periplasm] + Nicotinamide [periplasm]. Nicotinamide transport by proton symport reversible, periplasmatic, no gene assigned.
- Nicotinamide [extracellular space] <=> Nicotinamide [periplasm]. Nicotinamide diffusion extracellular to periplasm, no gene assigned.
- Nitrosochloramphenicol [extracellular space] <=> Nitrosochloramphenicol [periplasm]. Nitrosochloramphenicol diffusion extracellular to periplasm, no gene assigned.
- Ammonium [periplasm] <=> Ammonium [cytosol]. Transport of Ammonium ion, periplasmatic, no gene assigned.
- Ammonium [extracellular space] <=> Ammonium [periplasm]. Ammonium diffusion extracellular to periplasm, no gene assigned.
- NMN [extracellular space] <=> NMN [periplasm]. NMN diffusion extracellular to periplasm, no gene assigned.
- NMN [periplasm] => NMN [cytosol]. NMN permease, periplasmatic, no gene assigned.
- Nitrite [extracellular space] <=> Nitrite [periplasm]. Nitrite diffusion extracellular to periplasm, no gene assigned.
- proton [periplasm] + Nitrite [periplasm] => proton [cytosol] + Nitrite [cytosol]. nitrite transport in via proton symport, irreversible, periplasmatic, no gene assigned.
- Nitrite [cytosol] + Nitrate [periplasm] => Nitrite [periplasm] + Nitrate [cytosol]. nitrate transport in via nitrite antiport, periplasmatic, no gene assigned.
- Nitrate [extracellular space] <=> Nitrate [periplasm]. Nitrate diffusion extracellular to periplasm, no gene assigned.
- ATP [cytosol] + Water [cytosol] + Nitrate [periplasm] => ADP [cytosol] + proton [cytosol] + Nitrate [cytosol] + hydrogenphosphate [cytosol]. nitrate transport via ABC system, periplasmatic (EC 3.6.3.26), no gene assigned.
- Nisoldipine (M5) Glucuronide [extracellular space] <=> Nisoldipine (M5) Glucuronide [periplasm]. Nisoldipine (M5) Glucuronide diffusion extracellular to periplasm, no gene assigned.
- proton [periplasm] + Nisoldipine (M5) Glucuronide [periplasm] => proton [cytosol] + Nisoldipine (M5) Glucuronide [cytosol]. Glucuronate transport in via proton symport Nisoldipine (M5) Glucuronide, periplasmatic, no gene assigned.
- Nisoldipine (M5) [cytosol] => Nisoldipine (M5) [periplasm]. beta-glucuronidase reaction product export Nisoldipine (M5), periplasmatic, no gene assigned.
- Nisoldipine (M5) [extracellular space] <=> Nisoldipine (M5) [periplasm]. Nisoldipine (M5) diffusion extracellular to periplasm, no gene assigned.
- Norverapamil Glucuronide [extracellular space] <=> Norverapamil Glucuronide [periplasm]. Norverapamil Glucuronide diffusion extracellular to periplasm, no gene assigned.
- proton [periplasm] + Norverapamil Glucuronide [periplasm] => proton [cytosol] + Norverapamil Glucuronide [cytosol]. Glucuronate transport in via proton symport Norverapamil Glucuronide, periplasmatic, no gene assigned.
- Norverapamil [extracellular space] <=> Norverapamil [periplasm]. Norverapamil diffusion extracellular to periplasm, no gene assigned.
- Nitrazepam, Benzalin, Neozepam [extracellular space] <=> Nitrazepam, Benzalin, Neozepam [periplasm]. Nitrazepam, Benzalin, Neozepam diffusion extracellular to periplasm, no gene assigned.
- N-Hydroxylated Phenacetin Glucuronide [extracellular space] <=> N-Hydroxylated Phenacetin Glucuronide [periplasm]. N-Hydroxylated Phenacetin Glucuronide diffusion extracellular to periplasm, no gene assigned.
- N-Hydroxylated Phenacetin Glucuronide [periplasm] + proton [periplasm] => N-Hydroxylated Phenacetin Glucuronide [cytosol] + proton [cytosol]. Glucuronate transport in via proton symport N-Hydroxylated Phenacetin Glucuronide, periplasmatic, no gene assigned.
- N-Hydroxylated Phenacetin [cytosol] => N-Hydroxylated Phenacetin [periplasm]. beta-glucuronidase reaction product export N-Hydroxylated Phenacetin, periplasmatic, no gene assigned.
- N-Hydroxylated Phenacetin [extracellular space] <=> N-Hydroxylated Phenacetin [periplasm]. N-Hydroxylated Phenacetin diffusion extracellular to periplasm, no gene assigned.
- O2 [periplasm] => O2 [cytosol]. O2 transport in via diffusion, periplasmatic, no gene assigned.
- O2 [extracellular space] <=> O2 [periplasm]. O2 diffusion extracellular to periplasm, no gene assigned.
- octadecanoate (n-C18:0) [extracellular space] <=> octadecanoate (n-C18:0) [periplasm]. octadecanoate (n-C18:0) diffusion extracellular to periplasm, no gene assigned.
- proton [periplasm] + octadecanoate (n-C18:0) [periplasm] => proton [cytosol] + octadecanoate (n-C18:0) [cytosol]. Octadecanoate transport via proton symport, periplasmatic, no gene assigned.
- O-Desmethylepigalantamine Glucuronide [extracellular space] <=> O-Desmethylepigalantamine Glucuronide [periplasm]. O-Desmethylepigalantamine Glucuronide diffusion extracellular to periplasm, no gene assigned.
- proton [periplasm] + O-Desmethylepigalantamine Glucuronide [periplasm] => proton [cytosol] + O-Desmethylepigalantamine Glucuronide [cytosol]. Glucuronate transport in via proton symport O-Desmethylepigalantamine Glucuronide, periplasmatic, no gene assigned.
- O-Desmethylepigalantamine [cytosol] => O-Desmethylepigalantamine [periplasm]. beta-glucuronidase reaction product export O-Desmethylepigalantamine, periplasmatic, no gene assigned.
- O-Desmethylepigalantamine [extracellular space] <=> O-Desmethylepigalantamine [periplasm]. O-Desmethylepigalantamine diffusion extracellular to periplasm, no gene assigned.
- O-Desmethylgalantamine Glucuronide [extracellular space] <=> O-Desmethylgalantamine Glucuronide [periplasm]. O-Desmethylgalantamine Glucuronide diffusion extracellular to periplasm, no gene assigned.
- proton [periplasm] + O-Desmethylgalantamine Glucuronide [periplasm] => proton [cytosol] + O-Desmethylgalantamine Glucuronide [cytosol]. Glucuronate transport in via proton symport O-Desmethylgalantamine Glucuronide, periplasmatic, no gene assigned.
- O-Desmethylgalantamine [cytosol] => O-Desmethylgalantamine [periplasm]. beta-glucuronidase reaction product export O-Desmethylgalantamine, periplasmatic, no gene assigned.
- O-Desmethylgalantamine [extracellular space] <=> O-Desmethylgalantamine [periplasm]. O-Desmethylgalantamine diffusion extracellular to periplasm, no gene assigned.
- Etravarine Monohydroxylated Glucuronide (M7) [extracellular space] <=> Etravarine Monohydroxylated Glucuronide (M7) [periplasm]. Etravarine Monohydroxylated Glucuronide (M7) diffusion extracellular to periplasm, no gene assigned.
- proton [periplasm] + Etravarine Monohydroxylated Glucuronide (M7) [periplasm] => proton [cytosol] + Etravarine Monohydroxylated Glucuronide (M7) [cytosol]. Glucuronate transport in via proton symport Etravarine Monohydroxylated Glucuronide (M7), periplasmatic, no gene assigned.
- Etravarine Monohydroxylated (M1, M2, M3) [cytosol] => Etravarine Monohydroxylated (M1, M2, M3) [periplasm]. beta-glucuronidase reaction product export Etravarine Monohydroxylated (M1  M2  M3), periplasmatic, no gene assigned.
- Etravarine Monohydroxylated (M1, M2, M3) [extracellular space] <=> Etravarine Monohydroxylated (M1, M2, M3) [periplasm]. Etravarine Monohydroxylated (M1, M2, M3) diffusion extracellular to periplasm, no gene assigned.
- Phenobarbital O-Glucuronide [extracellular space] <=> Phenobarbital O-Glucuronide [periplasm]. Phenobarbital O-Glucuronide diffusion extracellular to periplasm, no gene assigned.
- proton [periplasm] + Phenobarbital O-Glucuronide [periplasm] => proton [cytosol] + Phenobarbital O-Glucuronide [cytosol]. Glucuronate transport in via proton symport Phenobarbital O-Glucuronide, periplasmatic, no gene assigned.
- P-Hydroxyphenobarbital [cytosol] => P-Hydroxyphenobarbital [periplasm]. beta-glucuronidase reaction product export P-Hydroxyphenobarbital, periplasmatic, no gene assigned.
- P-Hydroxyphenobarbital [extracellular space] <=> P-Hydroxyphenobarbital [periplasm]. P-Hydroxyphenobarbital diffusion extracellular to periplasm, no gene assigned.
- phenylacetate [extracellular space] <=> phenylacetate [periplasm]. phenylacetate diffusion extracellular to periplasm, no gene assigned.
- proton [periplasm] + phenylacetate [periplasm] <=> proton [cytosol] + phenylacetate [cytosol]. phenylacetate transport in via proton symporter, periplasmatic, no gene assigned.
- Lead [extracellular space] <=> Lead [periplasm]. Lead diffusion extracellular to periplasm, no gene assigned.
- ATP [cytosol] + Water [cytosol] + Lead [cytosol] => ADP [cytosol] + proton [cytosol] + Lead [periplasm] + hydrogenphosphate [cytosol]. Lead (Pb+2) ABC transporter, periplasmatic, no gene assigned.
- p-Cresol [extracellular space] <=> p-Cresol [periplasm]. p-Cresol diffusion extracellular to periplasm, no gene assigned.
- proton [periplasm] + p-Cresol [periplasm] <=> proton [cytosol] + p-Cresol [cytosol]. p-cresol transport via proton symport, periplasmatic, no gene assigned.
- Protoheme [extracellular space] <=> Protoheme [periplasm]. Protoheme diffusion extracellular to periplasm, no gene assigned.
- ATP [cytosol] + Water [cytosol] + Protoheme [periplasm] => ADP [cytosol] + proton [cytosol] + Protoheme [cytosol] + hydrogenphosphate [cytosol]. Heme transport via ABC system, periplasmatic, no gene assigned.
- L-phenylalanine [extracellular space] <=> L-phenylalanine [periplasm]. L-phenylalanine diffusion extracellular to periplasm, no gene assigned.
- proton [periplasm] + L-phenylalanine [periplasm] => proton [cytosol] + L-phenylalanine [cytosol]. L-phenylalanine transport via proton symport, periplasmatic, no gene assigned.
- L-phenylalanine [periplasm] <=> L-phenylalanine [cytosol]. Transport of L-Phenylalanine  via Diffusion, periplasmatic, no gene assigned.
- 3-(3-Hydroxyphenyl)Propionate Glucuronide [extracellular space] <=> 3-(3-Hydroxyphenyl)Propionate Glucuronide [periplasm]. 3-(3-Hydroxyphenyl)Propionate Glucuronide diffusion extracellular to periplasm, no gene assigned.
- proton [periplasm] + 3-(3-Hydroxyphenyl)Propionate Glucuronide [periplasm] => proton [cytosol] + 3-(3-Hydroxyphenyl)Propionate Glucuronide [cytosol]. Glucuronate transport in via proton symport 3-(3-Hydroxyphenyl)Propionate Glucuronide, periplasmatic, no gene assigned.
- p-hydroxyphenylpropionic acid [cytosol] => p-hydroxyphenylpropionic acid [periplasm]. beta-glucuronidase reaction product export 3-(3-hydroxyphenyl)propionate, periplasmatic, no gene assigned.
- p-hydroxyphenylpropionic acid [extracellular space] <=> p-hydroxyphenylpropionic acid [periplasm]. p-hydroxyphenylpropionic acid diffusion extracellular to periplasm, no gene assigned.
- Phenacetin Glucuronide [extracellular space] <=> Phenacetin Glucuronide [periplasm]. Phenacetin Glucuronide diffusion extracellular to periplasm, no gene assigned.
- proton [periplasm] + Phenacetin Glucuronide [periplasm] => proton [cytosol] + Phenacetin Glucuronide [cytosol]. Glucuronate transport in via proton symport Phenacetin Glucuronide, periplasmatic, no gene assigned.
- Pimelate [extracellular space] <=> Pimelate [periplasm]. Pimelate diffusion extracellular to periplasm, no gene assigned.
- Pimelate [periplasm] <=> Pimelate [cytosol]. pimelate transport via diffusion, reversible, periplasmatic, no gene assigned.
- ATP [cytosol] + Water [cytosol] + hydrogenphosphate [periplasm] => ADP [cytosol] + proton [cytosol] + 2 hydrogenphosphate [cytosol]. phosphate transport via ABC system, periplasmatic, no gene assigned.
- proton [periplasm] + hydrogenphosphate [periplasm] => proton [cytosol] + hydrogenphosphate [cytosol]. PIt6b irreversible, periplasmatic, no gene assigned.
- 3 Sodium [periplasm] + hydrogenphosphate [periplasm] => 3 Sodium [cytosol] + hydrogenphosphate [cytosol]. PIt7ir, periplasmatic, no gene assigned.
- hydrogenphosphate [extracellular space] <=> hydrogenphosphate [periplasm]. hydrogenphosphate diffusion extracellular to periplasm, no gene assigned.
- (R)-Pantothenate [extracellular space] <=> (R)-Pantothenate [periplasm]. (R)-Pantothenate diffusion extracellular to periplasm, no gene assigned.
- Sodium [periplasm] + (R)-Pantothenate [periplasm] => Sodium [cytosol] + (R)-Pantothenate [cytosol]. Pantothenate sodium symporter, periplasmatic, no gene assigned.
- proton [cytosol] + Propionate [cytosol] <=> proton [periplasm] + Propionate [periplasm]. Propionate transport via proton symport reversible, periplasmatic, no gene assigned.
- Propionate [extracellular space] <=> Propionate [periplasm]. propionate diffusion extracellular to periplasm, no gene assigned.
- proton [cytosol] + Diphosphate [cytosol] => proton [periplasm] + Diphosphate [periplasm]. Diphosphate export via proton symport, periplasmatic, no gene assigned.
- Diphosphate [extracellular space] <=> Diphosphate [periplasm]. Diphosphate diffusion extracellular to periplasm, no gene assigned.
- Phenylpropanoate [extracellular space] <=> Phenylpropanoate [periplasm]. Phenylpropanoate diffusion extracellular to periplasm, no gene assigned.
- proton [periplasm] + Phenylpropanoate [periplasm] <=> proton [cytosol] + Phenylpropanoate [cytosol]. 3-phenylpropionate transport via proton symport, reversible, periplasmatic, no gene assigned.
- Probenecid Acyl Beta-D-Glucuronide [extracellular space] <=> Probenecid Acyl Beta-D-Glucuronide [periplasm]. Probenecid Acyl Beta-D-Glucuronide diffusion extracellular to periplasm, no gene assigned.
- proton [periplasm] + Probenecid Acyl Beta-D-Glucuronide [periplasm] => proton [cytosol] + Probenecid Acyl Beta-D-Glucuronide [cytosol]. Glucuronate transport in via proton symport Probenecid Acyl Beta-D-Glucuronide, periplasmatic, no gene assigned.
- Probenecid [cytosol] => Probenecid [periplasm]. beta-glucuronidase reaction product export Probenecid, periplasmatic, no gene assigned.
- Probenecid [extracellular space] <=> Probenecid [periplasm]. Probenecid diffusion extracellular to periplasm, no gene assigned.
- Prontosil Glucuronide [extracellular space] <=> Prontosil Glucuronide [periplasm]. Prontosil Glucuronide diffusion extracellular to periplasm, no gene assigned.
- proton [periplasm] + Prontosil Glucuronide [periplasm] => proton [cytosol] + Prontosil Glucuronide [cytosol]. Glucuronate transport in via proton symport Prontosil Glucuronide, periplasmatic, no gene assigned.
- Prontosil [cytosol] => Prontosil [periplasm]. beta-glucuronidase reaction product export Prontosil, periplasmatic, no gene assigned.
- Prontosil [extracellular space] <=> Prontosil [periplasm]. Prontosil diffusion extracellular to periplasm, no gene assigned.
- Propranolol Glucuronide [extracellular space] <=> Propranolol Glucuronide [periplasm]. Propranolol Glucuronide diffusion extracellular to periplasm, no gene assigned.
- proton [periplasm] + Propranolol Glucuronide [periplasm] => proton [cytosol] + Propranolol Glucuronide [cytosol]. Glucuronate transport in via proton symport Propranolol Glucuronide, periplasmatic, no gene assigned.
- Propranolol [cytosol] => Propranolol [periplasm]. beta-glucuronidase reaction product export Propranolol, periplasmatic, no gene assigned.
- Propranolol [extracellular space] <=> Propranolol [periplasm]. Propranolol diffusion extracellular to periplasm, no gene assigned.
- L-proline [extracellular space] <=> L-proline [periplasm]. L-proline diffusion extracellular to periplasm, no gene assigned.
- L-proline [periplasm] <=> L-proline [cytosol]. Transport of Proline via Pat4, periplasmatic, no gene assigned.
- ATP [cytosol] + Water [cytosol] + L-proline [periplasm] => ADP [cytosol] + proton [cytosol] + hydrogenphosphate [cytosol] + L-proline [cytosol]. L-proline transport via ABC system, periplasmatic, no gene assigned.
- proton [periplasm] + L-proline [periplasm] => proton [cytosol] + L-proline [cytosol]. L proline transport in via proton symport, periplasmatic, no gene assigned.
- Sodium [periplasm] + L-proline [periplasm] => Sodium [cytosol] + L-proline [cytosol]. Na+/Proline-L Symporter, periplasmatic, no gene assigned.
- Paroxetine Mii Glucuronide [extracellular space] <=> Paroxetine Mii Glucuronide [periplasm]. Paroxetine Mii Glucuronide diffusion extracellular to periplasm, no gene assigned.
- proton [periplasm] + Paroxetine Mii Glucuronide [periplasm] => proton [cytosol] + Paroxetine Mii Glucuronide [cytosol]. Glucuronate transport in via proton symport Paroxetine Mii Glucuronide, periplasmatic, no gene assigned.
- Paroxetine Mii [cytosol] => Paroxetine Mii [periplasm]. beta-glucuronidase reaction product export Paroxetine Mii, periplasmatic, no gene assigned.
- Paroxetine Mii [extracellular space] <=> Paroxetine Mii [periplasm]. Paroxetine Mii diffusion extracellular to periplasm, no gene assigned.
- Paroxetine Mi Glucuronide [extracellular space] <=> Paroxetine Mi Glucuronide [periplasm]. Paroxetine Mi Glucuronide diffusion extracellular to periplasm, no gene assigned.
- proton [periplasm] + Paroxetine Mi Glucuronide [periplasm] => proton [cytosol] + Paroxetine Mi Glucuronide [cytosol]. Glucuronate transport in via proton symport Paroxetine Mi Glucuronide, periplasmatic, no gene assigned.
- Paroxetine Mi [cytosol] => Paroxetine Mi [periplasm]. beta-glucuronidase reaction product export Paroxetine Mi, periplasmatic, no gene assigned.
- Paroxetine Mi [extracellular space] <=> Paroxetine Mi [periplasm]. Paroxetine Mi diffusion extracellular to periplasm, no gene assigned.
- pitavastatin-glucuronide [extracellular space] <=> pitavastatin-glucuronide [periplasm]. pitavastatin-glucuronide diffusion extracellular to periplasm, no gene assigned.
- proton [periplasm] + pitavastatin-glucuronide [periplasm] => proton [cytosol] + pitavastatin-glucuronide [cytosol]. Glucuronate transport in via proton symport pitavastatin-glucuronide, periplasmatic, no gene assigned.
- pitavastatin [cytosol] => pitavastatin [periplasm]. beta-glucuronidase reaction product export pitavastatin, periplasmatic, no gene assigned.
- pitavastatin [extracellular space] <=> pitavastatin [periplasm]. pitavastatin diffusion extracellular to periplasm, no gene assigned.
- pravastatin glucuronide [extracellular space] <=> pravastatin glucuronide [periplasm]. pravastatin glucuronide diffusion extracellular to periplasm, no gene assigned.
- proton [periplasm] + pravastatin glucuronide [periplasm] => proton [cytosol] + pravastatin glucuronide [cytosol]. Glucuronate transport in via proton symport pravastatin glucuronide, periplasmatic, no gene assigned.
- pravastatin [cytosol] => pravastatin [periplasm]. beta-glucuronidase reaction product export pravastatin, periplasmatic, no gene assigned.
- pravastatin [extracellular space] <=> pravastatin [periplasm]. pravastatin diffusion extracellular to periplasm, no gene assigned.
- Pyridoxamine [extracellular space] <=> Pyridoxamine [periplasm]. Pyridoxamine diffusion extracellular to periplasm, no gene assigned.
- ATP [cytosol] + Water [cytosol] + Pyridoxamine [periplasm] => ADP [cytosol] + proton [cytosol] + hydrogenphosphate [cytosol] + Pyridoxamine [cytosol]. Pyridoxamine transport via ECF transporter, periplasmatic, no gene assigned.
- Pyridoxine [extracellular space] <=> Pyridoxine [periplasm]. Pyridoxine diffusion extracellular to periplasm, no gene assigned.
- ATP [cytosol] + Water [cytosol] + Pyridoxine [periplasm] => ADP [cytosol] + proton [cytosol] + hydrogenphosphate [cytosol] + Pyridoxine [cytosol]. Pyridoxine transport via ECF transporter, periplasmatic, no gene assigned.
- Pyridoxal [extracellular space] <=> Pyridoxal [periplasm]. Pyridoxal diffusion extracellular to periplasm, no gene assigned.
- ATP [cytosol] + Water [cytosol] + Pyridoxal [periplasm] => ADP [cytosol] + proton [cytosol] + hydrogenphosphate [cytosol] + Pyridoxal [cytosol]. Pyridoxal transport via ECF transporter, periplasmatic, no gene assigned.
- Ubiquinone-8 [extracellular space] <=> Ubiquinone-8 [periplasm]. Ubiquinone-8 diffusion extracellular to periplasm, no gene assigned.
- Lactam N-Glucuronide Of R406 [extracellular space] <=> Lactam N-Glucuronide Of R406 [periplasm]. Lactam N-Glucuronide Of R406 diffusion extracellular to periplasm, no gene assigned.
- proton [periplasm] + Lactam N-Glucuronide Of R406 [periplasm] => proton [cytosol] + Lactam N-Glucuronide Of R406 [cytosol]. Glucuronate transport in via proton symport Lactam N-Glucuronide Of R406, periplasmatic, no gene assigned.
- R406 [cytosol] => R406 [periplasm]. beta-glucuronidase reaction product export R406, periplasmatic, no gene assigned.
- R406 [extracellular space] <=> R406 [periplasm]. R406 diffusion extracellular to periplasm, no gene assigned.
- Glucuronide R529 [extracellular space] <=> Glucuronide R529 [periplasm]. Glucuronide R529 diffusion extracellular to periplasm, no gene assigned.
- proton [periplasm] + Glucuronide R529 [periplasm] => proton [cytosol] + Glucuronide R529 [cytosol]. Glucuronate transport in via proton symport Glucuronide R529, periplasmatic, no gene assigned.
- R529 [cytosol] => R529 [periplasm]. beta-glucuronidase reaction product export R529, periplasmatic, no gene assigned.
- R529 [extracellular space] <=> R529 [periplasm]. R529 diffusion extracellular to periplasm, no gene assigned.
- R788 (Fostamatinib) [extracellular space] <=> R788 (Fostamatinib) [periplasm]. R788 (Fostamatinib) diffusion extracellular to periplasm, no gene assigned.
- regorafenib-N-ß-glucuronide [extracellular space] <=> regorafenib-N-ß-glucuronide [periplasm]. regorafenib-N-?î?Ö-glucuronide diffusion extracellular to periplasm, no gene assigned.
- proton [periplasm] + regorafenib-N-ß-glucuronide [periplasm] => proton [cytosol] + regorafenib-N-ß-glucuronide [cytosol]. Glucuronate transport in via proton symport regorafenib-glucuronide, periplasmatic, no gene assigned.
- Regorafenib [cytosol] => Regorafenib [periplasm]. beta-glucuronidase reaction product export regorafenib, periplasmatic, no gene assigned.
- Regorafenib [extracellular space] <=> Regorafenib [periplasm]. Regorafenib diffusion extracellular to periplasm, no gene assigned.
- Repaglinide Acyl-Beta-D-Glucuronide [extracellular space] <=> Repaglinide Acyl-Beta-D-Glucuronide [periplasm]. Repaglinide Acyl-Beta-D-Glucuronide diffusion extracellular to periplasm, no gene assigned.
- proton [periplasm] + Repaglinide Acyl-Beta-D-Glucuronide [periplasm] => proton [cytosol] + Repaglinide Acyl-Beta-D-Glucuronide [cytosol]. Glucuronate transport in via proton symport Repaglinide Acyl-Beta-D-Glucuronide, periplasmatic, no gene assigned.
- Repaglinide [cytosol] => Repaglinide [periplasm]. beta-glucuronidase reaction product export Repaglinide, periplasmatic, no gene assigned.
- Repaglinide [extracellular space] <=> Repaglinide [periplasm]. Repaglinide diffusion extracellular to periplasm, no gene assigned.
- Riboflavin [extracellular space] <=> Riboflavin [periplasm]. Riboflavin diffusion extracellular to periplasm, no gene assigned.
- proton [periplasm] + Riboflavin [periplasm] <=> proton [cytosol] + Riboflavin [cytosol]. riboflavin transport in via proton symport reversible, periplasmatic, no gene assigned.
- D-ribose [extracellular space] <=> D-ribose [periplasm]. D-ribose diffusion extracellular to periplasm, no gene assigned.
- ATP [cytosol] + Water [cytosol] + D-ribose [periplasm] => ADP [cytosol] + proton [cytosol] + hydrogenphosphate [cytosol] + D-ribose [cytosol]. D-ribose transport via ABC system, periplasmatic (EC 3.6.3.17), no gene assigned.
- ATP [cytosol] + Water [cytosol] + D-ribose [cytosol] => ADP [cytosol] + proton [cytosol] + hydrogenphosphate [cytosol] + D-ribose [periplasm]. D-ribose transport out via ABC system, periplasmatic, no gene assigned.
- SKF 104557 Carbamyl Glucuronide [extracellular space] <=> SKF 104557 Carbamyl Glucuronide [periplasm]. SKF 104557 Carbamyl Glucuronide diffusion extracellular to periplasm, no gene assigned.
- proton [periplasm] + SKF 104557 Carbamyl Glucuronide [periplasm] => proton [cytosol] + SKF 104557 Carbamyl Glucuronide [cytosol]. Glucuronate transport in via proton symport SKF 104557 Carbamyl Glucuronide, periplasmatic, no gene assigned.
- SKF 104557 (N-Despropyl Ropinirole) [cytosol] => SKF 104557 (N-Despropyl Ropinirole) [periplasm]. beta-glucuronidase reaction product export SKF 104557  (N-Despropyl Ropinirole), periplasmatic, no gene assigned.
- SKF 104557 (N-Despropyl Ropinirole) [extracellular space] <=> SKF 104557 (N-Despropyl Ropinirole) [periplasm]. SKF 104557  (N-Despropyl Ropinirole) diffusion extracellular to periplasm, no gene assigned.
- SKF 96990 Glucuronide [extracellular space] <=> SKF 96990 Glucuronide [periplasm]. SKF 96990 Glucuronide diffusion extracellular to periplasm, no gene assigned.
- proton [periplasm] + SKF 96990 Glucuronide [periplasm] => proton [cytosol] + SKF 96990 Glucuronide [cytosol]. Glucuronate transport in via proton symport SKF 96990 Glucuronide, periplasmatic, no gene assigned.
- SKF 96990 [cytosol] => SKF 96990 [periplasm]. beta-glucuronidase reaction product export SKF 96990, periplasmatic, no gene assigned.
- SKF 96990 [extracellular space] <=> SKF 96990 [periplasm]. SKF 96990 diffusion extracellular to periplasm, no gene assigned.
- SKF 89124 Glucuronide [extracellular space] <=> SKF 89124 Glucuronide [periplasm]. SKF 89124 Glucuronide diffusion extracellular to periplasm, no gene assigned.
- proton [periplasm] + SKF 89124 Glucuronide [periplasm] => proton [cytosol] + SKF 89124 Glucuronide [cytosol]. Glucuronate transport in via proton symport SKF 89124 Glucuronide, periplasmatic, no gene assigned.
- Hydroxy Ropinirole [cytosol] => Hydroxy Ropinirole [periplasm]. beta-glucuronidase reaction product export Hydroxy Ropinirole, periplasmatic, no gene assigned.
- Hydroxy Ropinirole [extracellular space] <=> Hydroxy Ropinirole [periplasm]. Hydroxy Ropinirole diffusion extracellular to periplasm, no gene assigned.
- rosuvastatin-glucuronide [extracellular space] <=> rosuvastatin-glucuronide [periplasm]. rosuvastatin-glucuronide diffusion extracellular to periplasm, no gene assigned.
- proton [periplasm] + rosuvastatin-glucuronide [periplasm] => proton [cytosol] + rosuvastatin-glucuronide [cytosol]. Glucuronate transport in via proton symport rosuvastatin-glucuronide, periplasmatic, no gene assigned.
- rosuvastatin [cytosol] => rosuvastatin [periplasm]. beta-glucuronidase reaction product export rosuvastatin, periplasmatic, no gene assigned.
- rosuvastatin [extracellular space] <=> rosuvastatin [periplasm]. rosuvastatin diffusion extracellular to periplasm, no gene assigned.
- R-6-Hydroxywarfarin Glucuronate [extracellular space] <=> R-6-Hydroxywarfarin Glucuronate [periplasm]. R-6-Hydroxywarfarin Glucuronate diffusion extracellular to periplasm, no gene assigned.
- R-6-Hydroxywarfarin Glucuronate [periplasm] + proton [periplasm] => R-6-Hydroxywarfarin Glucuronate [cytosol] + proton [cytosol]. Glucuronate transport in via proton symport R-6-Hydroxywarfarin Glucuronate, periplasmatic, no gene assigned.
- R-6-Hydroxywarfarin [cytosol] => R-6-Hydroxywarfarin [periplasm]. beta-glucuronidase reaction product export R-6-Hydroxywarfarin, periplasmatic, no gene assigned.
- R-6-Hydroxywarfarin [extracellular space] <=> R-6-Hydroxywarfarin [periplasm]. R-6-Hydroxywarfarin diffusion extracellular to periplasm, no gene assigned.
- R-7-Hydroxy Warfarin Glucuronate [extracellular space] <=> R-7-Hydroxy Warfarin Glucuronate [periplasm]. R-7-Hydroxy Warfarin Glucuronate diffusion extracellular to periplasm, no gene assigned.
- R-7-Hydroxy Warfarin Glucuronate [periplasm] + proton [periplasm] => R-7-Hydroxy Warfarin Glucuronate [cytosol] + proton [cytosol]. Glucuronate transport in via proton symport R-7-Hydroxy Warfarin Glucuronate, periplasmatic, no gene assigned.
- R-7-Hydroxywarfarin [cytosol] => R-7-Hydroxywarfarin [periplasm]. beta-glucuronidase reaction product export R-7-Hydroxywarfarin, periplasmatic, no gene assigned.
- R-7-Hydroxywarfarin [extracellular space] <=> R-7-Hydroxywarfarin [periplasm]. R-7-Hydroxywarfarin diffusion extracellular to periplasm, no gene assigned.
- R-8-Hydroxywarfarin Glucuronate [extracellular space] <=> R-8-Hydroxywarfarin Glucuronate [periplasm]. R-8-Hydroxywarfarin Glucuronate diffusion extracellular to periplasm, no gene assigned.
- R-8-Hydroxywarfarin Glucuronate [periplasm] + proton [periplasm] => R-8-Hydroxywarfarin Glucuronate [cytosol] + proton [cytosol]. Glucuronate transport in via proton symport R-8-Hydroxywarfarin Glucuronate, periplasmatic, no gene assigned.
- R-8-Hydroxywarfarin [cytosol] => R-8-Hydroxywarfarin [periplasm]. beta-glucuronidase reaction product export R-8-Hydroxywarfarin, periplasmatic, no gene assigned.
- R-8-Hydroxywarfarin [extracellular space] <=> R-8-Hydroxywarfarin [periplasm]. R-8-Hydroxywarfarin diffusion extracellular to periplasm, no gene assigned.
- Salicin [extracellular space] <=> Salicin [periplasm]. Salicin diffusion extracellular to periplasm, no gene assigned.
- Phosphoenolpyruvate [cytosol] + Salicin [periplasm] => Pyruvate [cytosol] + Salicin 6-phosphate [cytosol]. salicin transport via PEP:Pyr PTS, periplasmatic, no gene assigned.
- D-glucitol [extracellular space] <=> D-glucitol [periplasm]. D-glucitol diffusion extracellular to periplasm, no gene assigned.
- Phosphoenolpyruvate [cytosol] + D-glucitol [periplasm] => Pyruvate [cytosol] + D-Sorbitol 6-phosphate [cytosol]. D sorbitol transport via PEPPyr PTS, periplasmatic, no gene assigned.
- Sb-611855 (Intermediate Of M3) [cytosol] => Sb-611855 (Intermediate Of M3) [periplasm]. beta-glucuronidase reaction product export Sb-611855 (Intermediate Of M3), periplasmatic, no gene assigned.
- Sb-611855 (Intermediate Of M3) [extracellular space] <=> Sb-611855 (Intermediate Of M3) [periplasm]. Sb-611855 (Intermediate Of M3) diffusion extracellular to periplasm, no gene assigned.
- Sb_Y (Intermediate Of M4) [cytosol] => Sb_Y (Intermediate Of M4) [periplasm]. beta-glucuronidase reaction product export Sb_Y (Intermediate Of M4), periplasmatic, no gene assigned.
- Sb_Y (Intermediate Of M4) [extracellular space] <=> Sb_Y (Intermediate Of M4) [periplasm]. Sb_Y (Intermediate Of M4) diffusion extracellular to periplasm, no gene assigned.
- SCH 488128 [extracellular space] <=> SCH 488128 [periplasm]. SCH 488128 diffusion extracellular to periplasm, no gene assigned.
- proton [periplasm] + SCH 488128 [periplasm] => proton [cytosol] + SCH 488128 [cytosol]. Glucuronate transport in via proton symport SCH 488128, periplasmatic, no gene assigned.